mbry_add_from_modelseed_4 (xinlia/BuildGEM): One carbon pool by folate
Organism: Methylocystis bryophila
14 reactions.
The model file names no subsystems; reactions are grouped by the subsystem or pathway that their identifiers have in BiGG, VMH, KEGG or MetaCyc, so a group may be only a fragment of its pathway.

- NAD + 5-Methyltetrahydrofolate → NADH + H+ + 5-10-Methylenetetrahydrofolate in the cytosol. 5-methyltetrahydrofolate:NAD+ oxidoreductase (EC 1.5.1.20), no gene assigned.
- NADP + 5-10-Methylenetetrahydrofolate ⇌ NADPH + 5-10-Methenyltetrahydrofolate in the cytosol. 5,10-methylenetetrahydrofolate:NADP+ oxidoreductase (EC 1.5.1.5), no gene assigned.
- H2O + 5-10-Methenyltetrahydrofolate ⇌ H+ + 10-Formyltetrahydrofolate in the cytosol. 5,10-Methenyltetrahydrofolate 5-hydrolase(decyclizing) (EC 3.5.4.9), no gene assigned.
- L-Methionyl-tRNA + 10-Formyltetrahydrofolate → N-Formylmethionyl-tRNA + H+ + Tetrahydrofolate in the cytosol. 10-Formyltetrahydrofolate:L-methionyl-tRNA N-formyltransferase (EC 2.1.2.9), no gene assigned.
- 2 H+ + Tetrahydrofolate + N-Formyl-GAR → 5-10-Methenyltetrahydrofolate + H2O + GAR in the cytosol. rxn03005 (EC 2.1.2.2), no gene assigned.
- H2O + 5-10-Methenyltetrahydrofolate → H+ + 5-Formyltetrahydrofolate in the cytosol. S-Aminomethyldihydrolipoylprotein:(6S)-tetrahydrofolate aminomethyltransferase (ammonia-forming) (EC 2.1.2.10), no gene assigned.
- 5-Formyltetrahydrofolate + ATP → ADP + Phosphate + 5-10-Methenyltetrahydrofolate in the cytosol. 5-Formyltetrahydrofolate cyclo-ligase (ADP-forming) (EC 6.3.3.2), no gene assigned.
- NAD + Tetrahydrofolate ⇌ NADH + H+ + Dihydrofolate in the cytosol. 5,6,7,8-Tetrahydrofolate:NAD+ oxidoreductase (EC 1.5.1.3), no gene assigned.
- NAD + Dihydrofolate ⇌ Folate + NADH + H+ in the cytosol. Dihydrofolate:NAD+ oxidoreductase (EC 1.5.1.3), no gene assigned.
- NADP + Dihydrofolate ⇌ NADPH + H+ + Folate in the cytosol. Dihydrofolate:NADP+ oxidoreductase (EC 1.5.1.3), no gene assigned.
- 2 NADPH + 2 H+ + Folate → 2 NADP + Tetrahydrofolate in the cytosol. 5,6,7,8-tetrahydrofolate:NADP+ oxidoreductase (EC 1.5.1.3), no gene assigned.
- ATP + Formate + Tetrahydrofolate → ADP + Phosphate + 10-Formyltetrahydrofolate in the cytosol. Formate:tetrahydrofolate ligase (ADP-forming) (EC 6.3.4.3), no gene assigned.
- 2 NAD + Tetrahydrofolate → 2 NADH + 2 H+ + Folate in the cytosol. 5,6,7,8-Tetrahydrofolate:NAD+ oxidoreductase (EC 1.5.1.3), no gene assigned.
- NADP + Tetrahydrofolate ⇌ NADPH + H+ + Dihydrofolate in the cytosol. 5,6,7,8-Tetrahydrofolate:NADP+ oxidoreductase (EC 1.5.1.3), no gene assigned.